Riboflavin metabolism - Wolbachia endosymbiont of Frankliniella intonsa
KEGG pathway wend00740
Organism: Wolbachia endosymbiont of Frankliniella intonsa (Prokaryotes > Bacteria > Alphaproteobacteria > Wolbachia)
Projected from a reference pathway through KEGG orthologs, so not all of it need apply to this organism.
Class: Metabolism > Metabolism of cofactors and vitamins

## Riboflavin biosynthesis, plants and bacteria, GTP => riboflavin/FMN/FAD (module M00125, partly present)
(1) GTP => 2,5-Diamino-6-(5-phospho-D-ribosylamino)pyrimidin-4(3H)-one. GTP + 4 H2O <=> Formate + 2,5-Diamino-6-(5-phospho-D-ribosylamino)pyrimidin-4(3H)-one + 2 Orthophosphate (R00425, EC 3.5.4.25). Catalysed by GTP cyclohydrolase II: M3L71_04025.
(2) 2,5-Diamino-6-(5-phospho-D-ribosylamino)pyrimidin-4(3H)-one => 5-Amino-6-(5'-phosphoribosylamino)uracil. 2,5-Diamino-6-(5-phospho-D-ribosylamino)pyrimidin-4(3H)-one + H2O <=> 5-Amino-6-(5'-phosphoribosylamino)uracil + Ammonia (R03459, EC 3.5.4.26). Catalysed by diaminohydroxyphosphoribosylaminopyrimidine deaminase / 5-amino-6-(5-phosphoribosylamino)uracil reductase: ribD (M3L71_00540).
(3) 5-Amino-6-(5'-phosphoribosylamino)uracil => 5-Amino-6-(5'-phospho-D-ribitylamino)uracil. 5-Amino-6-(5'-phospho-D-ribitylamino)uracil + NADP+ <=> 5-Amino-6-(5'-phosphoribosylamino)uracil + NADPH + H+ (R03458, EC 1.1.1.193). Catalysed by diaminohydroxyphosphoribosylaminopyrimidine deaminase / 5-amino-6-(5-phosphoribosylamino)uracil reductase: ribD.
(4) 5-Amino-6-(5'-phospho-D-ribitylamino)uracil => 5-Amino-6-(1-D-ribitylamino)uracil. Reaction R07280. No gene is listed for this step.
(5) New starting compound: D-Ribulose 5-phosphate => L-3,4-Dihydroxybutan-2-one 4-phosphate. D-Ribulose 5-phosphate <=> L-3,4-Dihydroxybutan-2-one 4-phosphate + Formate (R07281, EC 4.1.99.12). Catalysed by 3,4-dihydroxy 2-butanone 4-phosphate synthase: ribB (M3L71_06365).
(6) 5-Amino-6-(1-D-ribitylamino)uracil + L-3,4-Dihydroxybutan-2-one 4-phosphate => 6,7-Dimethyl-8-(D-ribityl)lumazine. 5-Amino-6-(1-D-ribitylamino)uracil + L-3,4-Dihydroxybutan-2-one 4-phosphate <=> 6,7-Dimethyl-8-(D-ribityl)lumazine + 2 H2O + Orthophosphate (R04457, EC 2.5.1.78). Catalysed by 6,7-dimethyl-8-ribityllumazine synthase: M3L71_04480.
(7) 6,7-Dimethyl-8-(D-ribityl)lumazine => Riboflavin. 2 6,7-Dimethyl-8-(D-ribityl)lumazine <=> Riboflavin + 5-Amino-6-(1-D-ribitylamino)uracil (R00066, EC 2.5.1.9). Catalysed by riboflavin synthase: M3L71_06730.
(8) Riboflavin => FMN. ATP + Riboflavin <=> ADP + FMN (R00549, EC 2.7.1.26). Catalysed by riboflavin kinase / FMN adenylyltransferase: ribF (M3L71_02615).
(9) FMN => FAD. ATP + FMN <=> Diphosphate + FAD (R00161, EC 2.7.7.2). Catalysed by riboflavin kinase / FMN adenylyltransferase: ribF.

## Further reactions
Dimethylallyl phosphate + Reduced FMN => Prenylated FMNH2. Dimethylallyl phosphate + Reduced FMN <=> Prenylated FMNH2 + Orthophosphate (R11225, EC 2.5.1.129). Catalysed by flavin prenyltransferase: M3L71_01280.
